iJO1366 (lolmomarchal/BMI_206_project): Transport, Outer Membrane Porin (part 2 of 2)
Organism: Escherichia coli str. K-12 substr. MG1655
270 reactions and 7 genes.

132. Glycine betaine transport via diffusion (extracellular to periplasm)
   glycine betaine [extracellular] <-> glycine betaine [periplasm]
   Genes: phoE or ompF or ompN or ompC

133. Glycerol-2-phosphate transport via diffusion (extracellular to periplasm)
   glycerol 2-phosphate(2-) [extracellular] <-> glycerol 2-phosphate(2-) [periplasm]
   Genes: ompC or phoE or ompF or ompN

134. Glycerol-3-phosphate transport via diffusion (extracellular to periplasm)
   sn-glycerol 3-phosphate(2-) [extracellular] <-> sn-glycerol 3-phosphate(2-) [periplasm]
   Genes: phoE or ompF or ompN or ompC

135. D-glycerate transport via diffusion (extracellular to periplasm)
   D-glycerate [extracellular] <-> D-glycerate [periplasm]
   Genes: phoE or ompF or ompN or ompC

136. glycolate transport via diffusion (extracellular to periplasm)
   glycolate [extracellular] <-> glycolate [periplasm]
   Genes: phoE or ompF or ompN or ompC

137. glycerol transport via diffusion (extracellular to periplasm)
   glycerol [extracellular] <-> glycerol [periplasm]
   Genes: phoE or ompF or ompN or ompC

138. Glycine transport via diffusion (extracellular to periplasm)
   glycine [extracellular] <-> glycine [periplasm]
   Genes: phoE or ompF or ompN or ompC

139. GMP transport via diffusion (extracellular to periplasm)
   guanosine 5'-monophosphate(2-) [extracellular] <-> guanosine 5'-monophosphate(2-) [periplasm]
   Genes: ompN or ompC or phoE or ompF

140. guanosine transport via diffusion (extracellular to periplasm)
   guanosine [extracellular] <-> guanosine [periplasm]
   Genes: phoE or ompF or ompN or ompC

141. glutathione (ox) transport via diffusion (extracellular to periplasm)
   glutathione disulfide(2-) [extracellular] <-> glutathione disulfide(2-) [periplasm]
   Genes: phoE or ompF or ompN or ompC

142. glutathione transport via diffusion (extracellular to periplasm)
   glutathionate(1-) [extracellular] <-> glutathionate(1-) [periplasm]
   Genes: phoE or ompF or ompN or ompC

143. GTP transport via diffusion (extracellular to periplasm)
   GTP(4-) [extracellular] <-> GTP(4-) [periplasm]
   Genes: phoE or ompF or ompN or ompC

144. hydrogen peroxide transport via diffusion (external)
   hydrogen peroxide [extracellular] <-> hydrogen peroxide [periplasm]
   Genes: phoE or ompF or ompN or ompC

145. H2O transport via diffusion (extracellular to periplasm)
   H2O [extracellular] <-> H2O [periplasm]
   Genes: ompA or ompL or ompC or phoE or ompG or ompN or ompF (can also be spontaneous)

146. h2s transport via diffusion (extracellular to periplasm)
   hydrogen sulfide [extracellular] <-> hydrogen sulfide [periplasm]
   Genes: phoE or ompF or ompN or ompC

147. hydrogen transport via diffusion (extracellular to periplasm)
   dihydrogen [extracellular] <-> dihydrogen [periplasm]
   Genes: phoE or ompF or ompN or ompC

148. 3-hydroxycinnamic acid transport via diffusion (extracellular to periplasm)
   trans-3-coumarate [extracellular] <-> trans-3-coumarate [periplasm]
   Genes: phoE or ompF or ompN or ompC

149. mercury (Hg+2) transport via diffusion (extracellular to periplasm)
   mercury(2+) [extracellular] <-> mercury(2+) [periplasm]
   Genes: phoE or ompF or ompN or ompC

150. L-histidine transport via diffusion (extracellular to periplasm)
   L-histidine zwitterion [extracellular] <-> L-histidine zwitterion [periplasm]
   Genes: phoE or ompF or ompN or ompC

151. L-homoserine transport via diffusion (extracellular to periplasm)
   L-homoserine [extracellular] <-> L-homoserine [periplasm]
   Genes: phoE or ompF or ompN or ompC

152. 3-(3-hydroxyphenyl)propionate transport via diffusion (extracellular to periplasm)
   3-(3-hydroxyphenyl)propanoate [extracellular] <-> 3-(3-hydroxyphenyl)propanoate [periplasm]
   Genes: ompF or ompN or ompC or phoE

153. Hexanoate transport via diffusion (extracellular to periplasm)
   hexanoate [extracellular] <-> hexanoate [periplasm]
   Genes: ompC or phoE or ompF or ompN

154. Hypoxanthine transport via diffusion (extracellular to periplasm)
   hypoxanthine [extracellular] <-> hypoxanthine [periplasm]
   Genes: phoE or ompF or ompN or ompC

155. proton transport via diffusion (extracellular to periplasm)
   hydron [extracellular] <-> hydron [periplasm]
   Genes: ompF or ompN or ompC or phoE

156. L-idonate transport via diffusion (extracellular to periplasm)
   L-idonate [extracellular] <-> L-idonate [periplasm]
   Genes: phoE or ompF or ompN or ompC

157. L-isoleucine transport via diffusion (extracellular to periplasm)
   L-isoleucine zwitterion [extracellular] <-> L-isoleucine zwitterion [periplasm]
   Genes: phoE or ompF or ompN or ompC

158. IMP transport via diffusion (extracellular to periplasm)
   IMP(2-) [extracellular] <-> IMP(2-) [periplasm]
   Genes: phoE or ompF or ompN or ompC

159. Indole transport via diffusion (extracellular to periplasm)
   3H-indole [extracellular] <-> 3H-indole [periplasm]
   Genes: phoE or ompF or ompN or ompC

160. inositol transport via diffusion (extracellular to periplasm)
   myo-inositol [extracellular] <-> myo-inositol [periplasm]
   Genes: phoE or ompF or ompN or ompC

161. isethionate transport via diffusion (extracellular to periplasm)
   isethionate [extracellular] <-> isethionate [periplasm]
   Genes: phoE or ompF or ompN or ompC

162. potassium transport via diffusion (extracellular to periplasm)
   potassium(1+) [extracellular] <-> potassium(1+) [periplasm]
   Genes: phoE or ompF or ompN or ompC

163. L-lactate transport via diffusion (extracellular to periplasm)
   (S)-lactate [extracellular] <-> (S)-lactate [periplasm]
   Genes: ompF or ompN or ompC or phoE

164. L-alanyl-D-glutamate transport via diffusion (extracellular to periplasm)
   L-alanyl-D-glutamate(1-) [extracellular] <-> L-alanyl-D-glutamate(1-) [periplasm]
   Genes: ompC or ompN or phoE or ompF

165. L-alanyl-L-glutamate transport via diffusion (extracellular to periplasm)
   L-alanyl-L-glutamate(1-) [extracellular] <-> L-alanyl-L-glutamate(1-) [periplasm]
   Genes: ompC or ompN or phoE or ompF

166. Lactose transport via diffusion (extracellular to periplasm)
   lactose [extracellular] <-> lactose [periplasm]
   Genes: phoE or ompF or ompN or ompC

167. L-leucine transport via diffusion (extracellular to periplasm)
   L-leucine zwitterion [extracellular] <-> L-leucine zwitterion [periplasm]
   Genes: phoE or ompF or ompN or ompC

168. lipoate transport via diffusion (extracellular to periplasm)
   (R)-lipoic acid [extracellular] <-> (R)-lipoic acid [periplasm]
   Genes: ompN or ompC or ompF or phoE

169. L-lysine transport via diffusion (extracellular to periplasm)
   L-lysinium(1+) [extracellular] <-> L-lysinium(1+) [periplasm]
   Genes: phoE or ompF or ompN or ompC

170. L-Lyxose transport via diffusion (extracellular to periplasm)
   L-lyxopyranose [extracellular] <-> L-lyxopyranose [periplasm]
   Genes: phoE or ompF or ompN or ompC

171. D-Malate transport via diffusion (extracellular to periplasm)
   (R)-malate(2-) [extracellular] <-> (R)-malate(2-) [periplasm]
   Genes: ompC or ompN or phoE or ompF

172. Malate transport via diffusion (extracellular to periplasm)
   (S)-malate(2-) [extracellular] <-> (S)-malate(2-) [periplasm]
   Genes: phoE or ompF or ompN or ompC

173. Mannose 6-phosphate transport via diffusion (extracellular to periplasm)
   alpha-D-mannose 6-phosphate(2-) [extracellular] <-> alpha-D-mannose 6-phosphate(2-) [periplasm]
   Genes: phoE or ompF or ompN or ompC

174. 2-O-alpha-mannosyl-D-glycerate transport via diffusion (extracellular to periplasm)
   2-(alpha-D-mannosyl)-D-glycerate [extracellular] <-> 2-(alpha-D-mannosyl)-D-glycerate [periplasm]
   Genes: phoE or ompF or ompN or ompC

175. D-mannose transport via diffusion (extracellular to periplasm)
   D-mannopyranose [extracellular] <-> D-mannopyranose [periplasm]
   Genes: phoE or ompF or ompN or ompC

176. melibiose transport via diffusion (extracellular to periplasm)
   melibiose [extracellular] <-> melibiose [periplasm]
   Genes: phoE or ompF or ompN or ompC

177. Methanol transport via diffusion (extracellular to periplasm)
   methanol [extracellular] <-> methanol [periplasm]
   Genes: ompN or ompF or ompC or phoE

178. D-methionine transport via diffusion (extracellular to periplasm)
   D-Methionine [extracellular] <-> D-Methionine [periplasm]
   Genes: phoE or ompF or ompN or ompC

179. L-methionine S-oxide diffusion (extracellular)
   L-methionine (S)-S-oxide [extracellular] <-> L-methionine (S)-S-oxide [periplasm]
   Genes: phoE or ompF or ompN or ompC

180. L-methionine R-oxide diffusion (extracellular)
   L-methionine (R)-S-oxide [extracellular] <-> L-methionine (R)-S-oxide [periplasm]
   Genes: phoE or ompF or ompN or ompC

181. L-methionine transport via diffusion (extracellular to periplasm)
   L-methionine [extracellular] <-> L-methionine [periplasm]
   Genes: phoE or ompF or ompN or ompC

182. magnesium (Mg+2) transport via diffusion (extracellular to periplasm)
   magnesium(2+) [extracellular] <-> magnesium(2+) [periplasm]
   Genes: phoE or ompF or ompN or ompC

183. Minocycline transport via diffusion (extracellular to periplasm)
   minocycline zwitterion [extracellular] <-> minocycline zwitterion [periplasm]
   Genes: ompN or ompC or ompF or phoE

184. S-methyl-L-methionine transport via diffusion (extracellular to periplasm)
   S-methyl-L-methionine [extracellular] <-> S-methyl-L-methionine [periplasm]
   Genes: phoE or ompF or ompN or ompC

185. mannitol transport via diffusion (extracellular to periplasm)
   D-mannitol [extracellular] <-> D-mannitol [periplasm]
   Genes: phoE or ompF or ompN or ompC

186. Manganese (Mn+2) transport via diffusion (extracellular to periplasm)
   manganese(2+) [extracellular] <-> manganese(2+) [periplasm]
   Genes: phoE or ompF or ompN or ompC

187. molybdate transport via diffusion (extracellular to periplasm)
   molybdate [extracellular] <-> molybdate [periplasm]
   Genes: phoE or ompF or ompN or ompC

188. methanesulfonate transport via diffusion (extracellular to periplasm)
   methanesulfonate [extracellular] <-> methanesulfonate [periplasm]
   Genes: phoE or ompF or ompN or ompC

189. nitrious oxide transport via diffusion (extracellular to periplasm)
   dinitrogen oxide [extracellular] <-> dinitrogen oxide [periplasm]
   Genes: phoE or ompF or ompN or ompC

190. Nicotinic acid transport via diffusion (extracellular to periplasm)
   nicotinate [extracellular] <-> nicotinate [periplasm]
   Genes: phoE or ompF or ompN or ompC

191. sodium transport via diffusion (extracellular to periplasm)
   sodium(1+) [extracellular] <-> sodium(1+) [periplasm]
   Genes: phoE or ompF or ompN or ompC

192. ammonia transport via diffusion (extracellular to periplasm)
   ammonium [extracellular] <-> ammonium [periplasm]
   Genes: phoE or ompF or ompN or ompC

193. nickel transport via diffusion (extracellular to periplasm)
   nickel(2+) [extracellular] <-> nickel(2+) [periplasm]
   Genes: phoE or ompF or ompN or ompC

194. NMN transport via diffusion (extracellular to periplasm)
   NMN(-) [extracellular] <-> NMN(-) [periplasm]
   Genes: phoE or ompF or ompN or ompC

195. nitrite transport via diffusion (extracellular to periplasm)
   nitrite [extracellular] <-> nitrite [periplasm]
   Genes: phoE or ompF or ompN or ompC

196. nitrate transport via diffusion (extracellular to periplasm)
   nitrate [extracellular] <-> nitrate [periplasm]
   Genes: ompN or phoE or ompF or ompC

197. nitric oxide transport via diffusion (extracellular to periplasm)
   nitric oxide [extracellular] <-> nitric oxide [periplasm]
   Genes: phoE or ompF or ompN or ompC

198. superoxide anion transport via diffusion (extracellular to periplasm)
   superoxide [extracellular] <-> superoxide [periplasm]
   Genes: ompN or ompC or phoE or ompF

199. oxygen transport via diffusion (extracellular to periplasm)
   dioxygen [extracellular] <-> dioxygen [periplasm]
   Genes: phoE or ompF or ompN or ompC

200. Octanoate transport via diffusion (extracellular to periplasm)
   octanoate [extracellular] <-> octanoate [periplasm]
   Genes: phoE or ompF or ompN or ompC

201. ornithine transport via diffusion (extracellular to periplasm)
   L-ornithinium(1+) [extracellular] <-> L-ornithinium(1+) [periplasm]
   Genes: phoE or ompF or ompN or ompC

202. Orotate transport via diffusion (extracellular to periplasm)
   orotate [extracellular] <-> orotate [periplasm]
   Genes: ompC or ompN or ompF or phoE

203. phenethylacetaldehyde transport via diffusion (extracellular to periplasm)
   phenylacetaldehyde [extracellular] <-> phenylacetaldehyde [periplasm]
   Genes: phoE or ompF or ompN or ompC

204. phenethylamine transport via diffusion (extracellular to periplasm)
   2-phenylethanaminium [extracellular] <-> 2-phenylethanaminium [periplasm]
   Genes: phoE or ompF or ompN or ompC

205. L-phenylalanine transport via diffusion (extracellular to periplasm)
   L-phenylalanine zwitterion [extracellular] <-> L-phenylalanine zwitterion [periplasm]
   Genes: phoE or ompF or ompN or ompC

206. phosphate transport via diffusion (extracellular to periplasm)
   phosphate [extracellular] <-> phosphate [periplasm]
   Genes: phoE or ompF or ompN or ompC

207. Pantothenate transport via diffusion (extracellular to periplasm)
   (R)-pantothenate [extracellular] <-> (R)-pantothenate [periplasm]
   Genes: phoE or ompF or ompN or ompC

208. propanal transport via diffusion (extracellular to periplasm)
   propanal [extracellular] <-> propanal [periplasm]
   Genes: phoE or ompF or ompN or ompC

209. propionate transport via diffusion
   propionate [extracellular] <-> propionate [periplasm]
   Genes: ompN or ompF or ompC or phoE

210. 3-phenylpropionate transport via diffusion (extracellular to periplasm)
   3-phenylpropionate [extracellular] <-> 3-phenylpropionate [periplasm]
   Genes: phoE or ompF or ompN or ompC

211. Phosphonate transport via diffusion (extracellular to periplasm)
   hydrogenphosphite [extracellular] <-> hydrogenphosphite [periplasm]
   Genes: phoE or ompF or ompN or ompC

212. L-Prolinylglycine transport via diffusion (extracellular to periplasm)
   L-prolinylglycine zwitterion [extracellular] <-> L-prolinylglycine zwitterion [periplasm]
   Genes: phoE or ompF or ompN or ompC

213. L-proline transport via diffusion (extracellular to periplasm)
   L-proline [extracellular] <-> L-proline [periplasm]
   Genes: ompN or ompC or phoE or ompF

214. psicoselysine transporter via diffusion (extracellular)
   psicosyllysine(1+) [extracellular] <-> psicosyllysine(1+) [periplasm]
   Genes: ompC or ompN or phoE or ompF

215. phospho-L-serine transport via diffusion (extracellular to periplasm)
   O-phosphonato-L-serine(2-) [extracellular] <-> O-phosphonato-L-serine(2-) [periplasm]
   Genes: phoE or ompF or ompN or ompC

216. putrescine transport via diffusion (extracellular to periplasm)
   1,4-butanediammonium [extracellular] <-> 1,4-butanediammonium [periplasm]
   Genes: phoE or ompF or ompN or ompC

217. pyridoxamine transport via diffusion (extracellular)
   pyridoxaminium(1+) [extracellular] <-> pyridoxaminium(1+) [periplasm]
   Genes: ompC or ompF or ompN or phoE

218. pyridoxine transport via diffusion (extracellular)
   pyridoxine [extracellular] <-> pyridoxine [periplasm]
   Genes: ompC or ompF or ompN or phoE

219. pyridoxal transport via diffusion (extracellular)
   pyridoxal [extracellular] <-> pyridoxal [periplasm]
   Genes: ompC or ompF or ompN or phoE

220. pyruvate transport via diffusion (extracellular to periplasm)
   pyruvate [extracellular] <-> pyruvate [periplasm]
   Genes: phoE or ompF or ompN or ompC

221. Quinate transport via diffusion (extracellular to periplasm)
   (-)-quinic acid [extracellular] <-> (-)-quinic acid [periplasm]
   Genes: ompC or ompN or phoE or ompF

222. Ribose 5-phosphate transport via diffusion (extracellular to periplasm)
   D-ribofuranose 5-phosphate(2-) [extracellular] <-> D-ribofuranose 5-phosphate(2-) [periplasm]
   Genes: phoE or ompF or ompN or ompC

223. ribose transport via diffusion (extracellular to periplasm)
   D-ribofuranose [extracellular] <-> D-ribofuranose [periplasm]
   Genes: phoE or ompF or ompN or ompC

224. L-rhamnose transport via diffusion (extracellular to periplasm)
   L-rhamnopyranose [extracellular] <-> L-rhamnopyranose [periplasm]
   Genes: ompC or phoE or ompF or ompN

225. D-sorbitol transport via diffusion (extracellular to periplasm)
   D-glucitol [extracellular] <-> D-glucitol [periplasm]
   Genes: phoE or ompF or ompN or ompC

226. selenate transport via diffusion (extracellular to periplasm)
   selenate [extracellular] <-> selenate [periplasm]
   Genes: ompN or ompF or ompC or phoE

227. L-serine transport via diffusion (extracellular to periplasm)
   L-serine [extracellular] <-> L-serine [periplasm]
   Genes: phoE or ompF or ompN or ompC

228. shikimate transport via diffusion (extracellular to periplasm)
   shikimate [extracellular] <-> shikimate [periplasm]
   Genes: phoE or ompF or ompN or ompC

229. selenite transport via diffusion (extracellular to periplasm)
   selenite(2-) [extracellular] <-> selenite(2-) [periplasm]
   Genes: ompN or ompF or ompC or phoE

230. SO2 transport via diffusion (extracellular to periplasm)
   sulfur dioxide [extracellular] <-> sulfur dioxide [periplasm]
   Genes: phoE or ompF or ompN or ompC

231. sulfite transport via diffusion (extracellular to periplasm)
   sulfite [extracellular] <-> sulfite [periplasm]
   Genes: phoE or ompF or ompN or ompC

232. sulfate transport via diffusion (extracellular to periplasm)
   sulfate [extracellular] <-> sulfate [periplasm]
   Genes: phoE or ompF or ompN or ompC

233. spermidine transport via diffusion (extracellular to periplasm)
   spermidine(3+) [extracellular] <-> spermidine(3+) [periplasm]
   Genes: phoE or ompF or ompN or ompC

234. succinate transport via diffusion (extracellular to periplasm)
   succinate(2-) [extracellular] <-> succinate(2-) [periplasm]
   Genes: phoE or ompF or ompN or ompC

235. sucrose transport transport via diffusion (extracellular to periplasm)
   sucrose [extracellular] <-> sucrose [periplasm]
   Genes: phoE or ompF or ompN or ompC

236. sulfoaceate transport via diffusion (extracellular to periplasm)
   sulfonatoacetate [extracellular] <-> sulfonatoacetate [periplasm]
   Genes: ompN or ompC or phoE or ompF

237. D-tartrate transport via diffusion (extracellular to periplasm)
   D-tartrate(2-) [extracellular] <-> D-tartrate(2-) [periplasm]
   Genes: ompN or ompC or phoE or ompF

238. Tartrate transport via diffusion (extracellular to periplasm)
   L-tartrate(2-) [extracellular] <-> L-tartrate(2-) [periplasm]
   Genes: phoE or ompF or ompN or ompC

239. taurine transport via diffusion (extracellular to periplasm)
   taurine [extracellular] <-> taurine [periplasm]
   Genes: phoE or ompF or ompN or ompC

240. Thiocyanate transport via diffusion (extracellular to periplasm)
   thiocyanate [extracellular] <-> thiocyanate [periplasm]
   Genes: phoE or ompF or ompN or ompC

241. thymidine transport via diffusion (extracellular to periplasm)
   thymidine [extracellular] <-> thymidine [periplasm]
   Genes: phoE or ompF or ompN or ompC

242. Thiamine transport via diffusion (extracellular to periplasm)
   thiamine(1+) [extracellular] <-> thiamine(1+) [periplasm]
   Genes: phoE or ompF or ompN or ompC

243. phospho-L-threonine transport via diffusion (extracellular to periplasm)
   O-phosphonato-L-threonine(2-) [extracellular] <-> O-phosphonato-L-threonine(2-) [periplasm]
   Genes: phoE or ompF or ompN or ompC

244. L-threonine transport via diffusion (extracellular to periplasm)
   L-threonine zwitterion [extracellular] <-> L-threonine zwitterion [periplasm]
   Genes: phoE or ompF or ompN or ompC

245. thymine transport via diffusion (extracellular to periplasm)
   thymine [extracellular] <-> thymine [periplasm]
   Genes: ompF or ompN or ompC or phoE

246. Trimethylamine N-oxide transport via diffusion (extracellular to periplasm)
   trimethylamine N-oxide [extracellular] <-> trimethylamine N-oxide [periplasm]
   Genes: phoE or ompF or ompN or ompC

247. Trimethylamine transport via diffusion (extracellular to periplasm)
   trimethylammonium [extracellular] <-> trimethylammonium [periplasm]
   Genes: phoE or ompF or ompN or ompC

248. trehalose transport via diffusion (extracellular to periplasm)
   alpha,alpha-trehalose [extracellular] <-> alpha,alpha-trehalose [periplasm]
   Genes: phoE or ompF or ompN or ompC

249. L-tryptophan transport via diffusion (extracellular to periplasm)
   L-tryptophan zwitterion [extracellular] <-> L-tryptophan zwitterion [periplasm]
   Genes: phoE or ompF or ompN or ompC

250. thiosulfate transport via diffusion (extracellular to periplasm)
   Thiosulfate [extracellular] <-> Thiosulfate [periplasm]
   Genes: phoE or ompF or ompN or ompC

251. Tetracycline transport via diffusion (extracellular to periplasm)
   tetracycline zwitterion [extracellular] <-> tetracycline zwitterion [periplasm]
   Genes: ompN or ompC or ompF or phoE

252. tungstate transport via diffusion (extracellular to periplasm)
   tungstate [extracellular] <-> tungstate [periplasm]
   Genes: ompC or ompN or phoE or ompF

253. tyramine transport via diffusion (extracellular to periplasm)
   tyraminium [extracellular] <-> tyraminium [periplasm]
   Genes: phoE or ompF or ompN or ompC

254. phopho-L-tyrosine transport via diffusion (extracellular to periplasm)
   O(4)-phosphonatotyrosine(2-) [extracellular] <-> O(4)-phosphonatotyrosine(2-) [periplasm]
   Genes: ompC or phoE or ompF or ompN

255. L-tyrosine transport via diffusion (extracellular to periplasm)
   L-tyrosine [extracellular] <-> L-tyrosine [periplasm]
   Genes: phoE or ompF or ompN or ompC

256. UDP-N-acetyl-D-glucosamine transport via diffusion (extracellular to periplasm)
   UDP-N-acetyl-alpha-D-glucosamine(2-) [extracellular] <-> UDP-N-acetyl-alpha-D-glucosamine(2-) [periplasm]
   Genes: phoE or ompF or ompN or ompC

257. UDP-N-acetyl-D-galactosamine transport via diffusion (extracellular to periplasm)
   UDP-N-acetyl-alpha-D-galactosamine(2-) [extracellular] <-> UDP-N-acetyl-alpha-D-galactosamine(2-) [periplasm]
   Genes: phoE or ompF or ompN or ompC

258. UDPgalactose transport via diffusion (extracellular to periplasm)
   UDP-alpha-D-galactose(2-) [extracellular] <-> UDP-alpha-D-galactose(2-) [periplasm]
   Genes: phoE or ompF or ompN or ompC

259. UDP-D-glucuronate transport via diffusion (extracellular to periplasm)
   UDP-alpha-D-glucuronate(3-) [extracellular] <-> UDP-alpha-D-glucuronate(3-) [periplasm]
   Genes: phoE or ompF or ompN or ompC

260. UDPglucose transport via diffusion (extracellular to periplasm)
   UDP-alpha-D-glucose(2-) [extracellular] <-> UDP-alpha-D-glucose(2-) [periplasm]
   Genes: phoE or ompF or ompN or ompC

261. UMP transport via diffusion (extracellular to periplasm)
   uridine 5'-monophosphate(2-) [extracellular] <-> uridine 5'-monophosphate(2-) [periplasm]
   Genes: ompF or ompN or ompC or phoE

262. uracil transport via diffusion (extracellular to periplasm)
   uracil [extracellular] <-> uracil [periplasm]
   Genes: phoE or ompF or ompN or ompC

263. Urea transport via diffusion (extracellular to periplasm)
   carbamimidic acid [extracellular] <-> carbamimidic acid [periplasm]
   Genes: phoE or ompF or ompN or ompC

264. L-valine transport via diffusion (extracellular to periplasm)
   L-valine zwitterion [extracellular] <-> L-valine zwitterion [periplasm]
   Genes: phoE or ompF or ompN or ompC

265. xanthine transport via diffusion (extracellular to periplasm)
   7H-xanthine [extracellular] <-> 7H-xanthine [periplasm]
   Genes: phoE or ompF or ompN or ompC

266. XMP transport via diffusion (extracellular to periplasm)
   5'-xanthylate(2-) [extracellular] <-> 5'-xanthylate(2-) [periplasm]
   Genes: phoE or ompF or ompN or ompC

267. xanthosine transport via diffusion (extracellular to periplasm)
   xanthosine [extracellular] <-> xanthosine [periplasm]
   Genes: phoE or ompF or ompN or ompC

268. L-xylulose transport via diffusion (extracellular to periplasm)
   L-xylulose [extracellular] <-> L-xylulose [periplasm]
   Genes: phoE or ompF or ompN or ompC

269. D-xylose transport via diffusion (extracellular to periplasm)
   D-xylopyranose [extracellular] <-> D-xylopyranose [periplasm]
   Genes: phoE or ompF or ompN or ompC

270. zinc (Zn+2) transport via diffusion (extracellular to periplasm)
   zinc(2+) [extracellular] <-> zinc(2+) [periplasm]
   Genes: phoE or ompF or ompN or ompC